One subsystem of 1120943.3 (emmamglass/ProbioticsAndWomensHealth), a genome-scale metabolic model of Actinomyces gerencseriae DSM 6844: 12 reactions and 10 genes.
The model file names no subsystems; reactions are grouped by the subsystem or pathway that their identifiers have in BiGG, VMH, KEGG or MetaCyc, so a group may be only a fragment of its pathway.
Gene identifiers with a prefix, such as acq:AM609_09700, appear to be sequence matches in KEGG and can belong to other species.

- H2O + GTP -> 8-amino-2,12,12-trihydroxy-4,4a,5a,6,9,10,11,11a,12,12a-decahydro-[1,3,2]dioxaphosphinino[4',5':5,6]pyrano[3,2-g]pteridine 2-oxide + PPi + H+ in the cytosol. Molybdenum Cofactor Biosynthesis Protein 1 (EC 4.1.99.18), encoded by acq:AM609_09700 or mtuh:I917_06110.
- Dihydroneopterin <-> Glycolaldehyde + 6-hydroxymethyl dihydropterin in the cytosol. Dihydroneopterin Aldolase (EC 4.1.2.25), encoded by actz:CWT12_11235.
- 6-hydroxymethyl dihydropterin + ATP <-> 2-Amino-4-hydroxy-6-hydroxymethyl-7-8-dihydropteridinediphosphate + AMP + 2 H+ in the cytosol. 2-amino-4-hydroxy-6-hydroxymethyldihydropteridine diphosphokinase (EC 2.7.6.3), encoded by actz:CWT12_11235 or metf:CFE53_02510.
- ABEE + 2-Amino-4-hydroxy-6-hydroxymethyl-7-8-dihydropteridinediphosphate -> PPi + Dihydropteroate in the cytosol. (2-amino-4-hydroxy-7,8-dihydropteridin-6-yl)methyl-diphosphate:4-aminobenzoate 2-amino-4-hydroxydihydropteridine-6-methenyltransferase (EC 2.5.1.15), encoded by ard:AXF14_06770.
- Dihydropteroate + ATP + L-Glutamate -> Dihydrofolate + ADP + Phosphate + H+ in the cytosol. 7,8-dihydrofolate synthetase (EC 6.3.2.12, 6.3.2.17), encoded by actz:CWT12_08165.
- ABEE + 6-hydroxymethyl dihydropterin <-> H2O + Dihydropteroate in the cytosol. 2-Amino-4-hydroxy-6-hydroxymethyl-7,8-dihydropteridine:4- (EC 2.5.1.15), encoded by ard:AXF14_06770.
- Chorismate + L-Glutamine <-> ADC + L-Glutamate in the cytosol. Aminodeoxychorismate Synthase (EC 2.6.1.85), encoded by rsa:RSal33209_1025 or rha:RHA1_ro06665.
- ADC -> Pyruvate + H+ + ABEE in the cytosol. 4-amino-4-deoxychorismate pyruvate-lyase (EC 4.1.3.38), no gene assigned.
- H2O + GTP -> Formamidopyrimidine nucleoside triphosphate + H+ in the cytosol. Gtp 8,9-Hydrolase (EC 3.5.4.16), encoded by acq:AM609_11455 or tcm:HL41_00670.
- H2O + Formamidopyrimidine nucleoside triphosphate <-> 2,5-Diaminopyrimidine nucleoside triphosphate + Formate + H+ in the cytosol. Formamidopyrimidine Nucleoside Triphosphate Amidohydrolase (EC 3.5.4.16), encoded by acq:AM609_11455 or tcm:HL41_00670.
- 2,5-Diaminopyrimidine nucleoside triphosphate <-> 2,5-Diamino-6-(5'-triphosphoryl-3',4'-trihydroxy-2'-oxopentyl)- amino-4-oxopyrimidine in the cytosol. 2,5-Diaminopyrimidine Nucleoside Triphosphate Mutase (EC 3.5.4.16), encoded by acq:AM609_11455 or tcm:HL41_00670.
- 2,5-Diamino-6-(5'-triphosphoryl-3',4'-trihydroxy-2'-oxopentyl)- amino-4-oxopyrimidine -> 7,8-Dihydroneopterin 3'-triphosphate + H2O in the cytosol. 2-Amino-4-Hydroxy-6-(Erythro-1,2,3-Trihydroxypropyl) Dihydropteridine Triphosphate Hydrolase (EC 3.5.4.16), encoded by acq:AM609_11455 or tcm:HL41_00670.

Genes: acq:AM609_09700, mtuh:I917_06110, actz:CWT12_11235, metf:CFE53_02510, rsa:RSal33209_1025, rha:RHA1_ro06665, actz:CWT12_08165, ard:AXF14_06770, acq:AM609_11455, tcm:HL41_00670

Subsystem: Folate biosynthesis